Alanine, aspartate and glutamate metabolism in Johnsonella ignava
Subsystem of 43995.0 (lanl/friendlyNets), a genome-scale metabolic model of Johnsonella ignava. It holds 11 reactions and 13 genes.
The model file names no subsystems; reactions are grouped by the subsystem or pathway that their identifiers have in BiGG, VMH, KEGG or MetaCyc, so a group may be only a fragment of its pathway.

1. L-Alanine:2-oxoglutarate aminotransferase, EC 2.6.1.2
   2-Oxoglutarate + L-Alanine <=> Pyruvate + L-Glutamate  (cytosol)
   Genes: EHI55028.1

2. L-Glutamate:NAD+ oxidoreductase (deaminating), EC 1.4.1.2, 1.4.1.3, 1.4.1.4
   H2O + NAD + L-Glutamate <=> NADH + NH3 + 2-Oxoglutarate + H+  (cytosol)
   Genes: EHI54963.1

3. L-Glutamate:NADP+ oxidoreductase (deaminating), EC 1.4.1.3, 1.4.1.4
   H2O + NADP + L-Glutamate <=> NADPH + NH3 + 2-Oxoglutarate + H+  (cytosol)
   Genes: EHI54963.1 or EHI55552.1

4. L-Aspartate:2-oxoglutarate aminotransferase, EC 2.6.1.1
   2-Oxoglutarate + L-Aspartate <=> L-Glutamate + Oxaloacetate  (cytosol)
   Genes: EHI56352.1 or EHI56751.1 or EHI56751.1

5. L-Glutamate:ammonia ligase (ADP-forming), EC 6.3.1.2
   ATP + NH3 + L-Glutamate => ADP + Phosphate + L-Glutamine + H+  (cytosol)
   Genes: EHI55867.1

6. L-Glutamine amidohydrolase, EC 3.5.1.2, 3.5.1.38, 6.3.5.4
   H2O + L-Glutamine => NH3 + L-Glutamate  (cytosol)
   Genes: EHI54683.1 or EHI54684.1 or EHI55038.1

7. L-Glutamate:NADP+ oxidoreductase (transaminating), EC 1.4.1.13
   NADP + 2 L-Glutamate <=> NADPH + 2-Oxoglutarate + L-Glutamine + H+  (cytosol)
   Genes: EHI55552.1

8. 2-(Nomega-L-arginino)succinate arginine-lyase (fumarate-forming), EC 4.3.2.1
   L-Argininosuccinate <=> L-Arginine + Fumarate  (cytosol)
   Genes: EHI56159.1

9. L-Aspartate:ammonia ligase (AMP-forming), EC 6.3.1.1, 6.3.5.4
   ATP + NH3 + L-Aspartate => L-Asparagine + PPi + AMP + 2 H+  (cytosol)
   Genes: EHI55656.1

10. L-Asparagine amidohydrolase, EC 3.5.1.1, 3.5.1.38
   H2O + L-Asparagine => NH3 + L-Aspartate  (cytosol)
   Genes: EHI54966.1

11. L-Citrulline:L-aspartate ligase (AMP-forming), EC 6.3.4.5
   Citrulline + ATP + L-Aspartate => PPi + AMP + 2 H+ + L-Argininosuccinate  (cytosol)
   Genes: EHI56160.1